filtered-Reactions.tbl (DriesClose/Validation-PaRMMoSaHN): mono-trans, poly-cis decaprenyl phosphate biosynthesis
Organism: an organism or community that the file does not name
4 reactions and 3 genes.

1. Isopentenyl-diphosphate delta3-delta2-isomerase, EC 5.3.3.2
   Isopentenyldiphosphate <-> DMAPP  (cytosol)
   Genes: MAHDIM_02665

2. Dimethylallyl-diphosphate:isopentenyl-diphosphate, EC 2.5.1.1
   Isopentenyldiphosphate + DMAPP <-> PPi + H+ + Geranyldiphosphate  (cytosol)
   Genes: MAHDIM_05035

3. Isopentenyl phosphate isomerase, EC 5.3.3.2
   Isopentenyl phosphate <-> DMAP  (cytosol)
   Genes: MAHDIM_02665

4. (2Z,6E)-farnesyl-diphosphate:isopentenyl-diphosphate farnesylcistransferase (adding 7 isopentenyl units), EC 2.5.1.86
   7 Isopentenyldiphosphate + (2Z,6E)-Farnesyl diphosphate -> 7 PPi + 9 H+ + (2Z,6Z,10Z,14Z,18Z,22Z,26Z,30Z,34E)-Decaprenyl diphosphate  (cytosol)
   Genes: MAHDIM_12140

Genes: MAHDIM_02665, MAHDIM_05035, MAHDIM_12140